D-Alanine metabolism in Streptococcus thermophilus (strain CNRZ 1066)
Subsystem of Path2Models BMID000000140501, a genome-scale metabolic model of Streptococcus thermophilus (strain CNRZ 1066). It holds 3 reactions and 8 genes.
The model assigns no subsystems; reactions are grouped by the KEGG pathway of their KEGG reaction, so a group may be only a fragment of its pathway. Arrows are two-way because the pipeline did not curate directions.

1. D-alanine:D-alanine ligase (ADP-forming), EC 6.3.2.4
   H(+) + D-alanyl-D-alanine + ADP + phosphate ⇌ 2 D-alanine zwitterion + ATP  (intracellular)
   Genes: str1583 or MetaCyc_GHWB_1567_MONOMER

2. alanine racemase, EC 5.1.1.1
   D-alanine zwitterion ⇌ L-alanine zwitterion  (intracellular)
   Genes: str1726 or MetaCyc_GHWB_1700_MONOMER

3. D-Alanine:poly(ribitol phosphate) ligase (AMP-forming), EC 6.1.1.13
   H(+) + diphosphate(3-) + AMP + O-D-alanyl-poly(ribitol phosphate) ⇌ D-alanine zwitterion + poly(ribitol phosphate) + ATP  (intracellular)
   Genes: str0761 or str0763 or MetaCyc_GHWB_804_MONOMER or MetaCyc_GHWB_806_MONOMER

Genes: str1583, MetaCyc_GHWB_1567_MONOMER, str1726, MetaCyc_GHWB_1700_MONOMER, str0761, str0763, MetaCyc_GHWB_804_MONOMER, MetaCyc_GHWB_806_MONOMER